A KEGG organism pathway
Organism: Streptomyces sp. JH002 (Prokaryotes > Bacteria > Actinomycetota > Streptomyces)
Derived from the reference map by orthology, which does not show that the pathway is active here.

## Reactions
- 5-Aminopentanoate <=> 5-Oxopentanoate. 5-Aminopentanoate + 2-Oxoglutarate <=> 5-Oxopentanoate + L-Glutamate (R02274, EC 2.6.1.48). Catalysed by 4-aminobutyrate aminotransferase / (S)-3-amino-2-methylpropionate transaminase / 5-aminovalerate transaminase: gabT (H7827_05780).
- 5-Oxopentanoate <=> Glutarate. 5-Oxopentanoate + NAD+ + H2O <=> Glutarate + NADH + H+ (R02401, EC 1.2.1.20). Catalysed by succinate-semialdehyde dehydrogenase / glutarate-semialdehyde dehydrogenase: H7827_11340.
- Glutaryl-CoA => Crotonoyl-CoA. Glutaryl-CoA + Electron-transferring flavoprotein <=> Crotonoyl-CoA + Reduced electron-transferring flavoprotein + CO2 (R02488, EC 1.3.8.6). Catalysed by glutaryl-CoA dehydrogenase: H7827_24975.
- Crotonoyl-CoA => (S)-3-Hydroxybutanoyl-CoA. (S)-3-Hydroxybutanoyl-CoA <=> Crotonoyl-CoA + H2O (R03026, EC 4.2.1.17). Catalysed by enoyl-CoA hydratase: H7827_06640.
- Acetoacetyl-CoA => Acetyl-CoA. 2 Acetyl-CoA <=> CoA + Acetoacetyl-CoA (R00238, EC 2.3.1.9). Catalysed by acetyl-CoA C-acetyltransferase: H7827_07065, H7827_19160.
- L-Lysine <=> D-Lysine (R00460, EC 5.1.1.10). Catalysed by amino-acid racemase: H7827_01620.
- Enzyme N6-(dihydrolipoyl)lysine => Enzyme N6-(lipoyl)lysine. Enzyme N6-(dihydrolipoyl)lysine + NAD+ <=> Enzyme N6-(lipoyl)lysine + NADH + H+ (R07618, EC 1.8.1.4). Catalysed by dihydrolipoyl dehydrogenase: lpdA (H7827_16660), lpdA (H7827_23150).
- 4-Trimethylammoniobutanal => 4-Trimethylammoniobutanoate. 4-Trimethylammoniobutanal + NAD+ + H2O <=> 4-Trimethylammoniobutanoate + NADH + H+ (R03283, EC 1.2.1.3). Catalysed by aldehyde dehydrogenase (NAD+): H7827_10460.

The pathway described above: Lysine degradation - Streptomyces sp. JH002
KEGG pathway strj00310
Class: Metabolism > Amino acid metabolism
